C5-branched dibasic acid metabolism in an organism or community that the file does not name
Subsystem of tarmodelcandida only guolv (hongzhonglu/AlphaGEM), a genome-scale metabolic model of an organism or community that the file does not name. It holds 5 reactions and 4 genes.

1. itaconate-CoA ligase (ADP-forming), EC 6.2.1.5
   ATP + coenzyme A + itaconate <=> ADP + itaconyl-CoA + phosphate  (mitochondrion)
   Genes: A0A1D8PTB5 and Q5A8X6
   Evidence: PMID 9874242

2. spontaneous cis-aconitate(3-) to trans-aconitate
   cis-aconitate <=> trans-aconitate  (mitochondrion)
   Evidence: PMID 11329290

3. spontaneous cis-aconitate(3-) to trans-aconitate
   cis-aconitate <=> trans-aconitate  (cytosol)
   Evidence: PMID 11329290

4. trans-aconitate 3-methyltransferase, EC 2.1.1.145
   S-adenosyl-L-methionine + trans-aconitate => (2E)-3-(methoxycarbonyl)pent-2-enedioic acid + S-adenosyl-L-homocysteine  (cytosol)
   Genes: A0A1D8PDM3
   Evidence: PMID 15147181

5. 4-hydroxy-4-methyl-2-oxoglutarate pyruvate-lyase (pyruvate-forming), EC 4.1.3.17, 4.1.1.3
   4-hydroxy-4-methyl-2-oxoglutarate <=> 2 pyruvate  (cytosol)
   Genes: Q5AP69
   Note: added after new annotation (PR #142)